# Cardiolipin Biosynthesis CL(16:0/18:2(9Z,12Z)/18:3(6Z,9Z,12Z)/20:1(13Z)) (SMP0081123, PW082139)

Organism: Arabidopsis thaliana
Category: Metabolite Pathway / Metabolic

## Reactions
1. NADH + Dihydroxyacetone phosphate + Hydrogen Ion => NAD + Glycerol 3-phosphate; catalyst: Glycerol-3-phosphate dehydrogenase [NAD(+)], chloroplastic (DHAPRD)
2. Palmityl-CoA + Glycerol 3-phosphate => Coenzyme A + LPA(16:0/0:0); catalyst: glycerol-3-phosphate acyltransferase 1 (GPAT1)
3. Linoleoyl-CoA + LPA(16:0/0:0) => Coenzyme A + PA(16:0/18:2(9Z,12Z)); catalyst: 1-acyl-sn-glycerol-3-phosphate acyltransferase 3 (LPAT3)
4. Transport: PA(16:0/18:2(9Z,12Z)) [Mitochondrial Outer Membrane] => PA(16:0/18:2(9Z,12Z)) [Mitochondrial Inner Membrane]
5. Cytidine triphosphate + PA(16:0/18:2(9Z,12Z)) => CDP-DG(16:0/18:2(9Z,12Z)) + Pyrophosphate; catalyst: Phosphatidate cytidylyltransferase 1 (CDS1); EC 2.7.7.41
6. CDP-DG(16:0/18:2(9Z,12Z)) + Glycerol 3-phosphate => Cytidine monophosphate + PGP(16:0/18:2(9Z,12Z)); catalyst: CDP-diacylglycerol--glycerol-3-phosphate 3-phosphatidyltransferase 1, chloroplastic (PGP1); EC 2.7.8.5
7. Water + PGP(16:0/18:2(9Z,12Z)) => PG(16:0/18:2(9Z,12Z)) + Phosphate; catalyst: Putative dual specificity protein phosphatase DSP8 (AT2G35680)
8. CDP-DG(18:3(6Z,9Z,12Z)/20:1(13Z)) + PG(16:0/18:2(9Z,12Z)) => Cytidine monophosphate + CL(16:0/18:2(9Z,12Z)/18:3(6Z,9Z,12Z)/20:1(13Z)); catalyst: Cardiolipin synthase (CMP-forming), mitochondrial (CLS)

## Linked pathways
Glycolysis via Dihydroxyacetone phosphate

## Proteins
Cardiolipin synthase (CMP-forming), mitochondrial (CLS, Q93YW7); Phosphatidate cytidylyltransferase 1 (CDS1, O04928); 1-acyl-sn-glycerol-3-phosphate acyltransferase 3 (LPAT3, Q9SYC8); Putative dual specificity protein phosphatase DSP8 (AT2G35680, Q9ZQP1); glycerol-3-phosphate acyltransferase 1 (GPAT1, Q9SHJ5); CDP-diacylglycerol--glycerol-3-phosphate 3-phosphatidyltransferase 1, chloroplastic (PGP1, O80952); Glycerol-3-phosphate dehydrogenase [NAD(+)] 1, chloroplastic (DHAPRD, Q9SCX9)

## Metabolites
CDP-DG(16:0/18:2(9Z,12Z)); CDP-DG(18:3(6Z,9Z,12Z)/20:1(13Z)); CL(16:0/18:2(9Z,12Z)/18:3(6Z,9Z,12Z)/20:1(13Z)); Coenzyme A; Cytidine monophosphate; Cytidine triphosphate; Dihydroxyacetone phosphate; Glycerol 3-phosphate; Hydrogen Ion; LPA(16:0/0:0); Linoleoyl-CoA; NAD; NADH; PA(16:0/18:2(9Z,12Z)); PG(16:0/18:2(9Z,12Z)); PGP(16:0/18:2(9Z,12Z)); Palmityl-CoA; Phosphate; Pyrophosphate; Water

## Description
Cardiolipin (CL) is an important component of the inner mitochondrial membrane, and it is essential for the optimal function of numerous enzymes that are involved in mitochondrial energy metabolism (Wikipedia). Cardiolipin biosynthesis occurs mainly in the mitochondria. All membrane-localized enzymes are coloured dark green in the image. First, dihydroxyacetone phosphate (or glycerone phosphate) from glycolysis is used by the chloroplastic enzyme glycerol-3-phosphate dehydrogenase [NAD(+)] to synthesize sn-glycerol 3-phosphate. Second, the mitochondrial enzyme glycerol-3-phosphate acyltransferase esterifies an acyl-group to the sn-1 position of sn-glycerol 3-phosphate to form 1-acyl-sn-glycerol 3-phosphate (lysophosphatidic acid or LPA). Third, the enzyme 1-acyl-sn-glycerol-3-phosphate acyltransferase converts LPA into phosphatidic acid (PA or 1,2-diacyl-sn-glycerol 3-phosphate) by esterifying an acyl-group to the sn-2 position of the glycerol backbone. PA is then transferred to the inner mitochondrial membrane to continue cardiolipin synthesis. Fourth, magnesium-dependent phosphatidate cytidylyltransferase catalyzes the conversion of PA into CDP-diacylglycerol. Fifth, CDP-diacylglycerol--glycerol-3-phosphate 3-phosphatidyltransferase synthesizes phosphatidylglycerophosphate (PGP). Sixth, phosphatidylglycerophosphatase and protein-tyrosine phosphatase dephosphorylates PGP to form phosphatidylglycerol (PG). Last, cardiolipin synthase catalyzes the synthesis of cardiolipin by transferring a phosphatidyl group from a second CDP-diacylglycerol to PG. It requires a divalent metal cation cofactor.

## References
PMID 22409430, PMID 22303259, PMID 9628582, PMID 27862469, PMID 14593172, PMID 12897259, PMID 11130712, PMID 14993207, PMID 9085581, PMID 12068104, PMID 10617197